Genome-scale model of Yarrowia lipolytica W29 (yhong075-sketch/iyali26_gem): Lysine biosynthesis
Organism: Yarrowia lipolytica
9 reactions and 10 genes.

reaction | equation | compartment | EC | gene rule | PMID
R15: 2-aminoadipate transaminase | 2-oxoadipic acid + L-glutamate + 2 H+_p+1 <=> 2-oxoglutarate + L-2-aminoadipate | cytoplasm | 2.6.1.39, 2.6.1.57 | COBRAProtein18 or YALI1_E24922g or YALI1_E34072g | -
R718: saccharopine dehydrogenase (NAD, L-lysine forming) | H2O + NAD + L-saccharopine + H+_p+1 <=> 2-oxoglutarate + NADH + L-lysine | cytoplasm | 1.5.1.7 | COBRAProtein615 | -
R505: L-aminoadipate-semialdehyde dehydrogenase (NADPH) | H+_p+1 + NADPH + L-2-aminoadipate <=> H2O + NADP(+)_C21H28N7O17P3 + L-allysine | cytoplasm | 1.2.1.31 | COBRAProtein463 and COBRAProtein464 | -
R719: saccharopine dehydrogenase (NADP, L-glutamate forming) | H+_p+1 + NADPH + L-glutamate + L-allysine <=> H2O + NADP(+)_C21H28N7O17P3 + L-saccharopine | cytoplasm | 1.5.1.10 | YALI1_D29481g | -
R396: homocitrate synthase | acetyl-CoA + 2-oxoglutarate + H2O => coenzyme A + homocitrate | nucleus | 2.3.3.14 | COBRAProtein421 | -
R1170: homocitrate synthase | H2O + acetyl-CoA + 2-oxoglutarate => coenzyme A + homocitrate | mitochondria | 2.3.3.14 | COBRAProtein421 | -
R24: 2-methylcitrate dehydratase | homocitrate <=> H2O + but-1-ene-1,2,4-tricarboxylic acid + 3 H+_p+1 | mitochondria | 4.2.1.114, 4.2.1.36 | COBRAProtein33 | -
R395: homoacontinate hydratase | H2O + but-1-ene-1,2,4-tricarboxylic acid + 3 H+_p+1 <=> homoisocitrate | mitochondria | 4.2.1.36 | COBRAProtein33 | -
R398: homoisocitrate dehydrogenase | NAD + homoisocitrate => 2 H+_p+1 + NADH + carbon dioxide + 2-oxoadipic acid | mitochondria | 1.1.1.87 | YALI1_D13238g | -

Genes: COBRAProtein18, YALI1_E24922g, YALI1_E34072g, COBRAProtein33, COBRAProtein421, YALI1_D13238g, COBRAProtein615, YALI1_D29481g, COBRAProtein463, COBRAProtein464